# Peptidoglycan biosynthesis - Buchnera aphidicola G002 (Myzus persicae)
KEGG pathway bapg00550
Organism: Buchnera aphidicola G002 (Myzus persicae) (Prokaryotes > Bacteria > Enterobacteria > Buchnera)
Derived from the reference map by orthology, which does not show that the pathway is active here.
Class: Metabolism > Glycan biosynthesis and metabolism

## Reactions
* UDP-N-acetyl-alpha-D-glucosamine => UDP-N-acetyl-3-(1-carboxyvinyl)-D-glucosamine. Phosphoenolpyruvate + UDP-N-acetyl-alpha-D-glucosamine <=> UDP-N-acetyl-3-(1-carboxyvinyl)-D-glucosamine + Orthophosphate (R00660, EC 2.5.1.7). Catalysed by UDP-N-acetylglucosamine 1-carboxyvinyltransferase: mura (BUMPG002_CDS00211).
* UDP-N-acetyl-3-(1-carboxyvinyl)-D-glucosamine => UDP-N-acetylmuramate. UDP-N-acetylmuramate + NAD+ <=> UDP-N-acetyl-3-(1-carboxyvinyl)-D-glucosamine + NADH + H+ (R03191, EC 1.3.1.98). Catalysed by UDP-N-acetylmuramate dehydrogenase: murb (BUMPG002_CDS00546).
* UDP-N-acetylmuramate => UDP-N-acetylmuramoyl-L-alanine. ATP + UDP-N-acetylmuramate + L-Alanine <=> ADP + Orthophosphate + UDP-N-acetylmuramoyl-L-alanine (R03193, EC 6.3.2.8). Catalysed by UDP-N-acetylmuramate--alanine ligase: murc (BUMPG002_CDS00380).
* UDP-N-acetylmuramoyl-L-alanine => UDP-N-acetylmuramoyl-L-alanyl-D-glutamate. ATP + UDP-N-acetylmuramoyl-L-alanine + D-Glutamate <=> ADP + Orthophosphate + UDP-N-acetylmuramoyl-L-alanyl-D-glutamate (R02783, EC 6.3.2.9). Catalysed by UDP-N-acetylmuramoylalanine--D-glutamate ligase: murd (BUMPG002_CDS00377).
* UDP-N-acetylmuramoyl-L-alanyl-gamma-D-glutamyl-L-lysine + D-Alanyl-D-alanine => UDPMurNAc(oyl-L-Ala-D-gamma-Glu-L-Lys-D-Ala-D-Ala). ATP + UDP-N-acetylmuramoyl-L-alanyl-gamma-D-glutamyl-L-lysine + D-Alanyl-D-alanine <=> ADP + Orthophosphate + UDPMurNAc(oyl-L-Ala-D-gamma-Glu-L-Lys-D-Ala-D-Ala) (R04573, EC 6.3.2.10). Catalysed by UDP-N-acetylmuramoyl-tripeptide--D-alanyl-D-alanine ligase: murf (BUMPG002_CDS00375).
* UDPMurNAc(oyl-L-Ala-D-gamma-Glu-L-Lys-D-Ala-D-Ala) + di-trans,poly-cis-Undecaprenyl phosphate => MurAc(oyl-L-Ala-D-gamma-Glu-L-Lys-D-Ala-D-Ala)-diphospho-undecaprenol. UDPMurNAc(oyl-L-Ala-D-gamma-Glu-L-Lys-D-Ala-D-Ala) + di-trans,poly-cis-Undecaprenyl phosphate <=> UMP + MurAc(oyl-L-Ala-D-gamma-Glu-L-Lys-D-Ala-D-Ala)-diphospho-undecaprenol (R05629, EC 2.7.8.13). Catalysed by phospho-N-acetylmuramoyl-pentapeptide-transferase: mray (BUMPG002_CDS00376).
* MurAc(oyl-L-Ala-D-gamma-Glu-L-Lys-D-Ala-D-Ala)-diphospho-undecaprenol => Undecaprenyl-diphospho-N-acetylmuramoyl-(N-acetylglucosamine)-L-alanyl-gamma-D-glutamyl-L-lysyl-D-alanyl-D-alanine. MurAc(oyl-L-Ala-D-gamma-Glu-L-Lys-D-Ala-D-Ala)-diphospho-undecaprenol + UDP-N-acetyl-alpha-D-glucosamine <=> Undecaprenyl-diphospho-N-acetylmuramoyl-(N-acetylglucosamine)-L-alanyl-gamma-D-glutamyl-L-lysyl-D-alanyl-D-alanine + UDP (R05662, EC 2.4.1.227). Catalysed by UDP-N-acetylglucosamine--N-acetylmuramyl-(pentapeptide) pyrophosphoryl-undecaprenol N-acetylglucosamine transferase: murg (BUMPG002_CDS00379).
* UDP-N-acetylmuramoyl-L-alanyl-D-glutamate => UDP-N-acetylmuramoyl-L-alanyl-gamma-D-glutamyl-meso-2,6-diaminopimelate. ATP + UDP-N-acetylmuramoyl-L-alanyl-D-glutamate + meso-2,6-Diaminoheptanedioate <=> ADP + Orthophosphate + UDP-N-acetylmuramoyl-L-alanyl-gamma-D-glutamyl-meso-2,6-diaminopimelate (R02788, EC 6.3.2.13). Catalysed by UDP-N-acetylmuramoyl-L-alanyl-D-glutamate--2,6-diaminopimelate ligase: mure (BUMPG002_CDS00374).
* UDP-N-acetylmuramoyl-L-alanyl-gamma-D-glutamyl-meso-2,6-diaminopimelate + D-Alanyl-D-alanine => UDP-N-acetylmuramoyl-L-alanyl-D-glutamyl-6-carboxy-L-lysyl-D-alanyl-D-alanine. ATP + UDP-N-acetylmuramoyl-L-alanyl-gamma-D-glutamyl-meso-2,6-diaminopimelate + D-Alanyl-D-alanine <=> ADP + Orthophosphate + UDP-N-acetylmuramoyl-L-alanyl-D-glutamyl-6-carboxy-L-lysyl-D-alanyl-D-alanine (R04617, EC 6.3.2.10). Catalysed by UDP-N-acetylmuramoyl-tripeptide--D-alanyl-D-alanine ligase: murf.
* UDP-N-acetylmuramoyl-L-alanyl-D-glutamyl-6-carboxy-L-lysyl-D-alanyl-D-alanine + di-trans,poly-cis-Undecaprenyl phosphate => Undecaprenyl-diphospho-N-acetylmuramoyl-L-alanyl-D-glutamyl-meso-2,6-diaminopimeloyl-D-alanyl-D-alanine. UDP-N-acetylmuramoyl-L-alanyl-D-glutamyl-6-carboxy-L-lysyl-D-alanyl-D-alanine + di-trans,poly-cis-Undecaprenyl phosphate <=> UMP + Undecaprenyl-diphospho-N-acetylmuramoyl-L-alanyl-D-glutamyl-meso-2,6-diaminopimeloyl-D-alanyl-D-alanine (R05630, EC 2.7.8.13). Catalysed by phospho-N-acetylmuramoyl-pentapeptide-transferase: mray.
* Undecaprenyl-diphospho-N-acetylmuramoyl-L-alanyl-D-glutamyl-meso-2,6-diaminopimeloyl-D-alanyl-D-alanine => Undecaprenyl-diphospho-N-acetylmuramoyl-(N-acetylglucosamine)-L-alanyl-D-glutamyl-meso-2,6-diaminopimeloyl-D-alanyl-D-alanine. Undecaprenyl-diphospho-N-acetylmuramoyl-L-alanyl-D-glutamyl-meso-2,6-diaminopimeloyl-D-alanyl-D-alanine + UDP-N-acetyl-alpha-D-glucosamine <=> Undecaprenyl-diphospho-N-acetylmuramoyl-(N-acetylglucosamine)-L-alanyl-D-glutamyl-meso-2,6-diaminopimeloyl-D-alanyl-D-alanine + UDP (R05032, EC 2.4.1.227). Catalysed by UDP-N-acetylglucosamine--N-acetylmuramyl-(pentapeptide) pyrophosphoryl-undecaprenol N-acetylglucosamine transferase: murg.
* UDP-N-acetyl-3-(1-carboxyvinyl)-D-glucosamine => UDP-N-acetylmuramate. UDP-N-acetylmuramate + NADP+ <=> UDP-N-acetyl-3-(1-carboxyvinyl)-D-glucosamine + NADPH + H+ (R03192, EC 1.3.1.98). Catalysed by UDP-N-acetylmuramate dehydrogenase: murb.
* D-Alanine <=> D-Alanyl-D-alanine. ATP + 2 D-Alanine <=> ADP + Orthophosphate + D-Alanyl-D-alanine (R01150, EC 6.3.2.4). Catalysed by D-alanine-D-alanine ligase: ddlb (BUMPG002_CDS00381).
* trans,trans-Farnesyl diphosphate => di-trans,poly-cis-Undecaprenyl diphosphate. trans,trans-Farnesyl diphosphate + 8 Isopentenyl diphosphate <=> di-trans,poly-cis-Undecaprenyl diphosphate + 8 Diphosphate (R06447, EC 2.5.1.31). Catalysed by undecaprenyl diphosphate synthase: upps (BUMPG002_CDS00359).
* di-trans,poly-cis-Undecaprenyl diphosphate => di-trans,poly-cis-Undecaprenyl phosphate. di-trans,poly-cis-Undecaprenyl diphosphate + H2O <=> di-trans,poly-cis-Undecaprenyl phosphate + Orthophosphate (R05627, EC 3.6.1.27). Catalysed by undecaprenyl-diphosphatase: baca (BUMPG002_CDS00529).

## Other genes on the map
* ftsi (BUMPG002_CDS00373): Ftsi [K03587; EC 3.4.16.4]
